Reactions with no subsystem in Saccharomyces cerevisiae S288C (part 74 of 132)
Subsystem of modelSCE_EST (edkerk/pcSecYeastSpecies), a genome-scale metabolic model of Saccharomyces cerevisiae S288C. It holds 21264 reactions and 874 genes.

14639. r_YDR242W_subunit_degradation
   713 H2O + 713 ATP + YDR242W_subunit -> 713 H+ + 713 phosphate + 30 L-glutamate + 14 L-methionine + 22 L-alanine + 15 L-glutamine + 713 ADP + 37 L-aspartate + 34 L-glycine + 21 L-arginine + 29 L-asparagine + 53 L-serine + 12 L-cysteine + 8 L-histidine + 41 L-isoleucine + 31 L-proline + 33 L-threonine + 9 L-tryptophan + 18 L-tyrosine + 57 L-leucine + 33 L-lysine + 22 L-phenylalanine + 31 L-valine  (cytoplasm)

14640. YDR248C folding into c (YDR248C_folding_c)
   YDR248C_peptide -> YDR248C_folding  (cytoplasm)

14641. YDR248C Misfolding (YDR248C_misfold_c)
   YDR248C_folding -> YDR248C_misfolding  (cytoplasm)

14642. YDR248C Misfolding (YDR248C_degradation_misfolding_c)
   YDR248C_misfolding -> YDR248C_subunit  (cytoplasm)

14643. r_YDR248C_subunit_degradation
   250 H2O + 250 ATP + YDR248C_subunit -> 250 H+ + 250 phosphate + 15 L-glutamate + 7 L-methionine + 11 L-alanine + 3 L-glutamine + 250 ADP + 17 L-aspartate + 8 L-glycine + 7 L-arginine + 4 L-asparagine + 10 L-serine + 3 L-cysteine + 7 L-histidine + 15 L-isoleucine + 7 L-proline + 12 L-threonine + 2 L-tryptophan + 4 L-tyrosine + 16 L-leucine + 24 L-lysine + 10 L-phenylalanine + 12 L-valine  (cytoplasm)

14644. YDR261C signal peptide recognition (YDR261C_co_translation_TC_sec_SRPC_complex)
   YDR261C_peptide -> YDR261C_translocate_1  (cytoplasm)

14645. YDR261C signal peptide recognition (YDR261C_co_translation_TC_sec_SRC_complex)
   YDR261C_translocate_1 -> YDR261C_translocate_2  (cytoplasm)

14646. Biding of YDR261C-SRPC-SRC to the translocator SEC61C SRCPC and SRC dissociation (YDR261C_co_translation_TC_sec_SEC61C_complex)
   2 H2O + 2 GTP + YDR261C_translocate_2 -> H+ + 2 phosphate + 2 GDP + YDR261C_translocate_3  (cytoplasm)

14647. Biding of YDR261C-SRPC-SRC to the translocator SEC61C alternative SRCPC and SRC dissociation (YDR261C_co_translation_TC_sec_SSH1C_complex)
   2 H2O + 2 GTP + YDR261C_translocate_2 -> H+ + 2 phosphate + 2 GDP + YDR261C_translocate_3  (cytoplasm)

14648. YDR270W_Post_translation_PSTA_sec_RAC_complex
   YDR270W_peptide -> YDR270W_translocate_1  (cytoplasm)

14649. YDR270W_Post_translation_PSTA_sec_Ssa1_Ydj1_Snl1_complex
   H2O + ATP + YDR270W_translocate_1 -> H+ + phosphate + ADP + YDR270W_translocate_2  (cytoplasm)

14650. YDR270W_Post_translation_PSTA_sec_SEC61SEC63C_complex
   YDR270W_translocate_2 -> YDR270W_translocate_3  (cytoplasm)

14651. YDR272W folding into c (YDR272W_folding_c)
   YDR272W_peptide -> YDR272W_folding  (cytoplasm)

14652. YDR272W Misfolding (YDR272W_misfold_c)
   YDR272W_folding -> YDR272W_misfolding  (cytoplasm)

14653. YDR272W Misfolding (YDR272W_degradation_misfolding_c)
   YDR272W_misfolding -> YDR272W_subunit  (cytoplasm)

14654. r_YDR272W_subunit_degradation
   356 H2O + 356 ATP + YDR272W_subunit -> 356 H+ + 356 phosphate + 24 L-glutamate + 8 L-methionine + 12 L-alanine + 6 L-glutamine + 356 ADP + 20 L-aspartate + 16 L-glycine + 13 L-arginine + 15 L-asparagine + 14 L-serine + 8 L-cysteine + 8 L-histidine + 16 L-isoleucine + 13 L-proline + 19 L-threonine + 4 L-tryptophan + 9 L-tyrosine + 19 L-leucine + 25 L-lysine + 9 L-phenylalanine + 17 L-valine  (cytoplasm)

14655. YDR284C signal peptide recognition (YDR284C_co_translation_TC_sec_SRPC_complex)
   YDR284C_peptide -> YDR284C_translocate_1  (cytoplasm)

14656. YDR284C signal peptide recognition (YDR284C_co_translation_TC_sec_SRC_complex)
   YDR284C_translocate_1 -> YDR284C_translocate_2  (cytoplasm)

14657. Biding of YDR284C-SRPC-SRC to the translocator SEC61C SRCPC and SRC dissociation (YDR284C_co_translation_TC_sec_SEC61C_complex)
   2 H2O + 2 GTP + YDR284C_translocate_2 -> H+ + 2 phosphate + 2 GDP + YDR284C_translocate_3  (cytoplasm)

14658. Biding of YDR284C-SRPC-SRC to the translocator SEC61C alternative SRCPC and SRC dissociation (YDR284C_co_translation_TC_sec_SSH1C_complex)
   2 H2O + 2 GTP + YDR284C_translocate_2 -> H+ + 2 phosphate + 2 GDP + YDR284C_translocate_3  (cytoplasm)

14659. YDR287W folding into c (YDR287W_folding_c)
   YDR287W_peptide -> YDR287W_folding  (cytoplasm)

14660. YDR287W Misfolding (YDR287W_misfold_c)
   YDR287W_folding -> YDR287W_misfolding  (cytoplasm)

14661. YDR287W Misfolding (YDR287W_degradation_misfolding_c)
   YDR287W_misfolding -> YDR287W_subunit  (cytoplasm)

14662. r_YDR287W_subunit_degradation
   379 H2O + 379 ATP + YDR287W_subunit -> 379 H+ + 379 phosphate + 23 L-glutamate + 8 L-methionine + 20 L-alanine + 7 L-glutamine + 379 ADP + 11 L-aspartate + 32 L-glycine + 9 L-arginine + 16 L-asparagine + 19 L-serine + 9 L-cysteine + 6 L-histidine + 18 L-isoleucine + 10 L-proline + 14 L-threonine + 6 L-tryptophan + 10 L-tyrosine + 24 L-leucine + 18 L-lysine + 14 L-phenylalanine + 19 L-valine  (cytoplasm)

14663. YDR294C_Post_translation_PSTA_sec_RAC_complex
   YDR294C_peptide -> YDR294C_translocate_1  (cytoplasm)

14664. YDR294C_Post_translation_PSTA_sec_Ssa1_Ydj1_Snl1_complex
   H2O + ATP + YDR294C_translocate_1 -> H+ + phosphate + ADP + YDR294C_translocate_2  (cytoplasm)

14665. YDR294C_Post_translation_PSTA_sec_SEC61SEC63C_complex
   YDR294C_translocate_2 -> YDR294C_translocate_3  (cytoplasm)

14666. YDR297W_Post_translation_PSTA_sec_RAC_complex
   YDR297W_peptide -> YDR297W_translocate_1  (cytoplasm)

14667. YDR297W_Post_translation_PSTA_sec_Ssa1_Ydj1_Snl1_complex
   H2O + ATP + YDR297W_translocate_1 -> H+ + phosphate + ADP + YDR297W_translocate_2  (cytoplasm)

14668. YDR297W_Post_translation_PSTA_sec_SEC61SEC63C_complex
   YDR297W_translocate_2 -> YDR297W_translocate_3  (cytoplasm)

14669. YDR300C folding into c (YDR300C_folding_c)
   YDR300C_peptide -> YDR300C_folding  (cytoplasm)

14670. YDR300C Misfolding (YDR300C_misfold_c)
   YDR300C_folding -> YDR300C_misfolding  (cytoplasm)

14671. YDR300C Misfolding (YDR300C_degradation_misfolding_c)
   YDR300C_misfolding -> YDR300C_subunit  (cytoplasm)

14672. r_YDR300C_subunit_degradation
   556 H2O + 556 ATP + YDR300C_subunit -> 556 H+ + 556 phosphate + 23 L-glutamate + 11 L-methionine + 31 L-alanine + 14 L-glutamine + 556 ADP + 31 L-aspartate + 32 L-glycine + 18 L-arginine + 25 L-asparagine + 21 L-serine + 3 L-cysteine + 11 L-histidine + 30 L-isoleucine + 16 L-proline + 28 L-threonine + 3 L-tryptophan + 10 L-tyrosine + 49 L-leucine + 32 L-lysine + 10 L-phenylalanine + 31 L-valine  (cytoplasm)

14673. YDR302W_Post_translation_PSTA_sec_RAC_complex
   YDR302W_peptide -> YDR302W_translocate_1  (cytoplasm)

14674. YDR302W_Post_translation_PSTA_sec_Ssa1_Ydj1_Snl1_complex
   H2O + ATP + YDR302W_translocate_1 -> H+ + phosphate + ADP + YDR302W_translocate_2  (cytoplasm)

14675. YDR302W_Post_translation_PSTA_sec_SEC61SEC63C_complex
   YDR302W_translocate_2 -> YDR302W_translocate_3  (cytoplasm)

14676. YDR305C folding into c (YDR305C_folding_c)
   YDR305C_peptide -> YDR305C_folding  (cytoplasm)

14677. YDR305C Misfolding (YDR305C_misfold_c)
   YDR305C_folding -> YDR305C_misfolding  (cytoplasm)

14678. YDR305C Misfolding (YDR305C_degradation_misfolding_c)
   YDR305C_misfolding -> YDR305C_subunit  (cytoplasm)

14679. r_YDR305C_subunit_degradation
   282 H2O + 282 ATP + YDR305C_subunit -> 282 H+ + 282 phosphate + 10 L-glutamate + 5 L-methionine + 9 L-alanine + 12 L-glutamine + 282 ADP + 15 L-aspartate + 13 L-glycine + 10 L-arginine + 10 L-asparagine + 14 L-serine + 6 L-histidine + 12 L-isoleucine + 12 L-proline + 14 L-threonine + 4 L-tryptophan + 9 L-tyrosine + 23 L-leucine + 19 L-lysine + 6 L-phenylalanine + 15 L-valine  (cytoplasm)

14680. YDR321W folding into c (YDR321W_folding_c)
   YDR321W_peptide -> YDR321W_folding  (cytoplasm)

14681. YDR321W Misfolding (YDR321W_misfold_c)
   YDR321W_folding -> YDR321W_misfolding  (cytoplasm)

14682. YDR321W Misfolding (YDR321W_degradation_misfolding_c)
   YDR321W_misfolding -> YDR321W_subunit  (cytoplasm)

14683. r_YDR321W_subunit_degradation
   495 H2O + 495 ATP + YDR321W_subunit -> 495 H+ + 495 phosphate + 19 L-glutamate + 8 L-methionine + 23 L-alanine + 15 L-glutamine + 495 ADP + 23 L-aspartate + 29 L-glycine + 9 L-arginine + 20 L-asparagine + 35 L-serine + 10 L-cysteine + 7 L-histidine + 34 L-isoleucine + 20 L-proline + 19 L-threonine + 17 L-tyrosine + 30 L-leucine + 23 L-lysine + 11 L-phenylalanine + 30 L-valine  (cytoplasm)

14684. YDR341C folding into c (YDR341C_folding_c)
   YDR341C_peptide -> YDR341C_folding  (cytoplasm)

14685. YDR341C Misfolding (YDR341C_misfold_c)
   YDR341C_folding -> YDR341C_misfolding  (cytoplasm)

14686. YDR341C Misfolding (YDR341C_degradation_misfolding_c)
   YDR341C_misfolding -> YDR341C_subunit  (cytoplasm)

14687. r_YDR341C_subunit_degradation
   789 H2O + 789 ATP + YDR341C_subunit -> 789 H+ + 789 phosphate + 50 L-glutamate + 20 L-methionine + 43 L-alanine + 24 L-glutamine + 789 ADP + 34 L-aspartate + 38 L-glycine + 28 L-arginine + 26 L-asparagine + 31 L-serine + 3 L-cysteine + 14 L-histidine + 41 L-isoleucine + 20 L-proline + 25 L-threonine + 9 L-tryptophan + 24 L-tyrosine + 61 L-leucine + 51 L-lysine + 29 L-phenylalanine + 37 L-valine  (cytoplasm)

14688. YDR342C_Post_translation_PSTA_sec_RAC_complex
   YDR342C_peptide -> YDR342C_translocate_1  (cytoplasm)

14689. YDR342C_Post_translation_PSTA_sec_Ssa1_Ydj1_Snl1_complex
   H2O + ATP + YDR342C_translocate_1 -> H+ + phosphate + ADP + YDR342C_translocate_2  (cytoplasm)

14690. YDR342C_Post_translation_PSTA_sec_SEC61SEC63C_complex
   YDR342C_translocate_2 -> YDR342C_translocate_3  (cytoplasm)

14691. YDR343C_Post_translation_PSTA_sec_RAC_complex
   YDR343C_peptide -> YDR343C_translocate_1  (cytoplasm)

14692. YDR343C_Post_translation_PSTA_sec_Ssa1_Ydj1_Snl1_complex
   H2O + ATP + YDR343C_translocate_1 -> H+ + phosphate + ADP + YDR343C_translocate_2  (cytoplasm)

14693. YDR343C_Post_translation_PSTA_sec_SEC61SEC63C_complex
   YDR343C_translocate_2 -> YDR343C_translocate_3  (cytoplasm)

14694. YDR345C_Post_translation_PSTA_sec_RAC_complex
   YDR345C_peptide -> YDR345C_translocate_1  (cytoplasm)

14695. YDR345C_Post_translation_PSTA_sec_Ssa1_Ydj1_Snl1_complex
   H2O + ATP + YDR345C_translocate_1 -> H+ + phosphate + ADP + YDR345C_translocate_2  (cytoplasm)

14696. YDR345C_Post_translation_PSTA_sec_SEC61SEC63C_complex
   YDR345C_translocate_2 -> YDR345C_translocate_3  (cytoplasm)

14697. YDR352W signal peptide recognition (YDR352W_co_translation_TC_sec_SRPC_complex)
   YDR352W_peptide -> YDR352W_translocate_1  (cytoplasm)

14698. YDR352W signal peptide recognition (YDR352W_co_translation_TC_sec_SRC_complex)
   YDR352W_translocate_1 -> YDR352W_translocate_2  (cytoplasm)

14699. Biding of YDR352W-SRPC-SRC to the translocator SEC61C SRCPC and SRC dissociation (YDR352W_co_translation_TC_sec_SEC61C_complex)
   2 H2O + 2 GTP + YDR352W_translocate_2 -> H+ + 2 phosphate + 2 GDP + YDR352W_translocate_3  (cytoplasm)

14700. Biding of YDR352W-SRPC-SRC to the translocator SEC61C alternative SRCPC and SRC dissociation (YDR352W_co_translation_TC_sec_SSH1C_complex)
   2 H2O + 2 GTP + YDR352W_translocate_2 -> H+ + 2 phosphate + 2 GDP + YDR352W_translocate_3  (cytoplasm)

14701. YDR353W_Post_translation_PSTA_sec_RAC_complex
   YDR353W_peptide -> YDR353W_translocate_1  (cytoplasm)

14702. YDR353W_Post_translation_PSTA_sec_Ssa1_Ydj1_Snl1_complex
   H2O + ATP + YDR353W_translocate_1 -> H+ + phosphate + ADP + YDR353W_translocate_2  (cytoplasm)

14703. YDR353W_Post_translation_PSTA_sec_SEC61SEC63C_complex
   YDR353W_translocate_2 -> YDR353W_translocate_3  (cytoplasm)

14704. YDR367W signal peptide recognition (YDR367W_co_translation_TC_sec_SRPC_complex)
   YDR367W_peptide -> YDR367W_translocate_1  (cytoplasm)

14705. YDR367W signal peptide recognition (YDR367W_co_translation_TC_sec_SRC_complex)
   YDR367W_translocate_1 -> YDR367W_translocate_2  (cytoplasm)

14706. Biding of YDR367W-SRPC-SRC to the translocator SEC61C SRCPC and SRC dissociation (YDR367W_co_translation_TC_sec_SEC61C_complex)
   2 H2O + 2 GTP + YDR367W_translocate_2 -> H+ + 2 phosphate + 2 GDP + YDR367W_translocate_3  (cytoplasm)

14707. Biding of YDR367W-SRPC-SRC to the translocator SEC61C alternative SRCPC and SRC dissociation (YDR367W_co_translation_TC_sec_SSH1C_complex)
   2 H2O + 2 GTP + YDR367W_translocate_2 -> H+ + 2 phosphate + 2 GDP + YDR367W_translocate_3  (cytoplasm)

14708. YDR368W folding into c (YDR368W_folding_c)
   YDR368W_peptide -> YDR368W_folding  (cytoplasm)

14709. YDR368W Misfolding (YDR368W_misfold_c)
   YDR368W_folding -> YDR368W_misfolding  (cytoplasm)

14710. YDR368W Misfolding (YDR368W_degradation_misfolding_c)
   YDR368W_misfolding -> YDR368W_subunit  (cytoplasm)

14711. r_YDR368W_subunit_degradation
   405 H2O + 405 ATP + YDR368W_subunit -> 405 H+ + 405 phosphate + 21 L-glutamate + 6 L-methionine + 22 L-alanine + 8 L-glutamine + 405 ADP + 16 L-aspartate + 19 L-glycine + 10 L-arginine + 18 L-asparagine + 19 L-serine + 2 L-cysteine + 6 L-histidine + 25 L-isoleucine + 18 L-proline + 19 L-threonine + 7 L-tryptophan + 7 L-tyrosine + 29 L-leucine + 26 L-lysine + 11 L-phenylalanine + 24 L-valine  (cytoplasm)

14712. YDR371W signal peptide recognition (YDR371W_co_translation_TC_sec_SRPC_complex)
   YDR371W_peptide -> YDR371W_translocate_1  (cytoplasm)

14713. YDR371W signal peptide recognition (YDR371W_co_translation_TC_sec_SRC_complex)
   YDR371W_translocate_1 -> YDR371W_translocate_2  (cytoplasm)

14714. Biding of YDR371W-SRPC-SRC to the translocator SEC61C SRCPC and SRC dissociation (YDR371W_co_translation_TC_sec_SEC61C_complex)
   2 H2O + 2 GTP + YDR371W_translocate_2 -> H+ + 2 phosphate + 2 GDP + YDR371W_translocate_3  (cytoplasm)

14715. Biding of YDR371W-SRPC-SRC to the translocator SEC61C alternative SRCPC and SRC dissociation (YDR371W_co_translation_TC_sec_SSH1C_complex)
   2 H2O + 2 GTP + YDR371W_translocate_2 -> H+ + 2 phosphate + 2 GDP + YDR371W_translocate_3  (cytoplasm)

14716. YDR373W_Post_translation_PSTA_sec_RAC_complex
   YDR373W_peptide -> YDR373W_translocate_1  (cytoplasm)

14717. YDR373W_Post_translation_PSTA_sec_Ssa1_Ydj1_Snl1_complex
   H2O + ATP + YDR373W_translocate_1 -> H+ + phosphate + ADP + YDR373W_translocate_2  (cytoplasm)

14718. YDR373W_Post_translation_PSTA_sec_SEC61SEC63C_complex
   YDR373W_translocate_2 -> YDR373W_translocate_3  (cytoplasm)

14719. YDR380W folding into c (YDR380W_folding_c)
   YDR380W_peptide -> YDR380W_folding  (cytoplasm)

14720. YDR380W Misfolding (YDR380W_misfold_c)
   YDR380W_folding -> YDR380W_misfolding  (cytoplasm)

14721. YDR380W Misfolding (YDR380W_degradation_misfolding_c)
   YDR380W_misfolding -> YDR380W_subunit  (cytoplasm)

14722. r_YDR380W_subunit_degradation
   825 H2O + 825 ATP + YDR380W_subunit -> 825 H+ + 825 phosphate + 35 L-glutamate + 15 L-methionine + 33 L-alanine + 24 L-glutamine + 825 ADP + 35 L-aspartate + 42 L-glycine + 21 L-arginine + 45 L-asparagine + 49 L-serine + 12 L-cysteine + 14 L-histidine + 47 L-isoleucine + 25 L-proline + 31 L-threonine + 6 L-tryptophan + 29 L-tyrosine + 56 L-leucine + 42 L-lysine + 30 L-phenylalanine + 45 L-valine  (cytoplasm)

14723. YDR384C_Post_translation_PSTA_sec_RAC_complex
   YDR384C_peptide -> YDR384C_translocate_1  (cytoplasm)

14724. YDR384C_Post_translation_PSTA_sec_Ssa1_Ydj1_Snl1_complex
   H2O + ATP + YDR384C_translocate_1 -> H+ + phosphate + ADP + YDR384C_translocate_2  (cytoplasm)

14725. YDR384C_Post_translation_PSTA_sec_SEC61SEC63C_complex
   YDR384C_translocate_2 -> YDR384C_translocate_3  (cytoplasm)

14726. YDR387C_Post_translation_PSTA_sec_RAC_complex
   YDR387C_peptide -> YDR387C_translocate_1  (cytoplasm)

14727. YDR387C_Post_translation_PSTA_sec_Ssa1_Ydj1_Snl1_complex
   H2O + ATP + YDR387C_translocate_1 -> H+ + phosphate + ADP + YDR387C_translocate_2  (cytoplasm)

14728. YDR387C_Post_translation_PSTA_sec_SEC61SEC63C_complex
   YDR387C_translocate_2 -> YDR387C_translocate_3  (cytoplasm)

14729. YDR399W folding into c (YDR399W_folding_c)
   YDR399W_peptide -> YDR399W_folding  (cytoplasm)

14730. YDR399W Misfolding (YDR399W_misfold_c)
   YDR399W_folding -> YDR399W_misfolding  (cytoplasm)

14731. YDR399W Misfolding (YDR399W_degradation_misfolding_c)
   YDR399W_misfolding -> YDR399W_subunit  (cytoplasm)

14732. r_YDR399W_subunit_degradation
   287 H2O + 287 ATP + YDR399W_subunit -> 287 H+ + 287 phosphate + 18 L-glutamate + 5 L-methionine + 16 L-alanine + 10 L-glutamine + 287 ADP + 16 L-aspartate + 11 L-glycine + 8 L-arginine + 10 L-asparagine + 10 L-serine + 2 L-cysteine + 5 L-histidine + 19 L-isoleucine + 10 L-proline + 11 L-threonine + 3 L-tryptophan + 8 L-tyrosine + 16 L-leucine + 20 L-lysine + 9 L-phenylalanine + 15 L-valine  (cytoplasm)

14733. YDR400W folding into c (YDR400W_folding_c)
   YDR400W_peptide -> YDR400W_folding  (cytoplasm)

14734. YDR400W Misfolding (YDR400W_misfold_c)
   YDR400W_folding -> YDR400W_misfolding  (cytoplasm)

14735. YDR400W Misfolding (YDR400W_degradation_misfolding_c)
   YDR400W_misfolding -> YDR400W_subunit  (cytoplasm)

14736. r_YDR400W_subunit_degradation
   442 H2O + 442 ATP + YDR400W_subunit -> 442 H+ + 442 phosphate + 18 L-glutamate + 9 L-methionine + 26 L-alanine + 6 L-glutamine + 442 ADP + 24 L-aspartate + 24 L-glycine + 10 L-arginine + 21 L-asparagine + 18 L-serine + 7 L-cysteine + 8 L-histidine + 30 L-isoleucine + 22 L-proline + 17 L-threonine + 5 L-tryptophan + 14 L-tyrosine + 29 L-leucine + 21 L-lysine + 18 L-phenylalanine + 14 L-valine  (cytoplasm)

14737. YDR402C folding into c (YDR402C_folding_c)
   YDR402C_peptide -> YDR402C_folding  (cytoplasm)

14738. YDR402C Misfolding (YDR402C_misfold_c)
   YDR402C_folding -> YDR402C_misfolding  (cytoplasm)

14739. YDR402C Misfolding (YDR402C_degradation_misfolding_c)
   YDR402C_misfolding -> YDR402C_subunit  (cytoplasm)

14740. r_YDR402C_subunit_degradation
   635 H2O + 635 ATP + YDR402C_subunit -> 635 H+ + 635 phosphate + 29 L-glutamate + 10 L-methionine + 33 L-alanine + 14 L-glutamine + 635 ADP + 22 L-aspartate + 24 L-glycine + 23 L-arginine + 30 L-asparagine + 22 L-serine + 7 L-cysteine + 9 L-histidine + 36 L-isoleucine + 27 L-proline + 26 L-threonine + 8 L-tryptophan + 17 L-tyrosine + 58 L-leucine + 36 L-lysine + 33 L-phenylalanine + 26 L-valine  (cytoplasm)

14741. YDR403W folding into c (YDR403W_folding_c)
   YDR403W_peptide -> YDR403W_folding  (cytoplasm)

14742. YDR403W Misfolding (YDR403W_misfold_c)
   YDR403W_folding -> YDR403W_misfolding  (cytoplasm)

14743. YDR403W Misfolding (YDR403W_degradation_misfolding_c)
   YDR403W_misfolding -> YDR403W_subunit  (cytoplasm)

14744. r_YDR403W_subunit_degradation
   696 H2O + 696 ATP + YDR403W_subunit -> 696 H+ + 696 phosphate + 35 L-glutamate + 9 L-methionine + 21 L-alanine + 14 L-glutamine + 696 ADP + 40 L-aspartate + 28 L-glycine + 23 L-arginine + 24 L-asparagine + 51 L-serine + 12 L-cysteine + 18 L-histidine + 40 L-isoleucine + 20 L-proline + 24 L-threonine + 7 L-tryptophan + 19 L-tyrosine + 42 L-leucine + 43 L-lysine + 34 L-phenylalanine + 33 L-valine  (cytoplasm)

14745. YDR410C folding into c (YDR410C_folding_c)
   YDR410C_peptide -> YDR410C_folding  (cytoplasm)

14746. YDR410C Misfolding (YDR410C_misfold_c)
   YDR410C_folding -> YDR410C_misfolding  (cytoplasm)

14747. YDR410C Misfolding (YDR410C_degradation_misfolding_c)
   YDR410C_misfolding -> YDR410C_subunit  (cytoplasm)

14748. r_YDR410C_subunit_degradation
   310 H2O + 310 ATP + YDR410C_subunit -> 310 H+ + 310 phosphate + 14 L-glutamate + 5 L-methionine + 10 L-alanine + 5 L-glutamine + 310 ADP + 6 L-aspartate + 12 L-glycine + 7 L-arginine + 8 L-asparagine + 18 L-serine + 3 L-cysteine + 11 L-histidine + 21 L-isoleucine + 8 L-proline + 11 L-threonine + 4 L-tryptophan + 13 L-tyrosine + 32 L-leucine + 14 L-lysine + 23 L-phenylalanine + 15 L-valine  (cytoplasm)

14749. YDR428C folding into c (YDR428C_folding_c)
   YDR428C_peptide -> YDR428C_folding  (cytoplasm)

14750. YDR428C Misfolding (YDR428C_misfold_c)
   YDR428C_folding -> YDR428C_misfolding  (cytoplasm)

14751. YDR428C Misfolding (YDR428C_degradation_misfolding_c)
   YDR428C_misfolding -> YDR428C_subunit  (cytoplasm)

14752. r_YDR428C_subunit_degradation
   339 H2O + 339 ATP + YDR428C_subunit -> 339 H+ + 339 phosphate + 16 L-glutamate + 9 L-methionine + 12 L-alanine + 13 L-glutamine + 339 ADP + 16 L-aspartate + 10 L-glycine + 10 L-arginine + 17 L-asparagine + 18 L-serine + 5 L-cysteine + 5 L-histidine + 19 L-isoleucine + 10 L-proline + 16 L-threonine + 2 L-tryptophan + 14 L-tyrosine + 31 L-leucine + 14 L-lysine + 10 L-phenylalanine + 15 L-valine  (cytoplasm)

14753. YDR437W signal peptide recognition (YDR437W_co_translation_TC_sec_SRPC_complex)
   YDR437W_peptide -> YDR437W_translocate_1  (cytoplasm)

14754. YDR437W signal peptide recognition (YDR437W_co_translation_TC_sec_SRC_complex)
   YDR437W_translocate_1 -> YDR437W_translocate_2  (cytoplasm)

14755. Biding of YDR437W-SRPC-SRC to the translocator SEC61C SRCPC and SRC dissociation (YDR437W_co_translation_TC_sec_SEC61C_complex)
   2 H2O + 2 GTP + YDR437W_translocate_2 -> H+ + 2 phosphate + 2 GDP + YDR437W_translocate_3  (cytoplasm)

14756. Biding of YDR437W-SRPC-SRC to the translocator SEC61C alternative SRCPC and SRC dissociation (YDR437W_co_translation_TC_sec_SSH1C_complex)
   2 H2O + 2 GTP + YDR437W_translocate_2 -> H+ + 2 phosphate + 2 GDP + YDR437W_translocate_3  (cytoplasm)

14757. YDR441C folding into c (YDR441C_folding_c)
   YDR441C_peptide -> YDR441C_folding  (cytoplasm)

14758. YDR441C Misfolding (YDR441C_misfold_c)
   YDR441C_folding -> YDR441C_misfolding  (cytoplasm)

14759. YDR441C Misfolding (YDR441C_degradation_misfolding_c)
   YDR441C_misfolding -> YDR441C_subunit  (cytoplasm)

14760. r_YDR441C_subunit_degradation
   235 H2O + 235 ATP + YDR441C_subunit -> 235 H+ + 235 phosphate + 17 L-glutamate + 3 L-methionine + 14 L-alanine + 5 L-glutamine + 235 ADP + 10 L-aspartate + 15 L-glycine + 5 L-arginine + 2 L-asparagine + 10 L-serine + L-cysteine + 6 L-histidine + 16 L-isoleucine + 8 L-proline + 9 L-threonine + 3 L-tyrosine + 19 L-leucine + 10 L-lysine + 16 L-phenylalanine + 13 L-valine  (cytoplasm)

14761. YDR452W signal peptide recognition (YDR452W_co_translation_TC_sec_SRPC_complex)
   YDR452W_peptide -> YDR452W_translocate_1  (cytoplasm)

14762. YDR452W signal peptide recognition (YDR452W_co_translation_TC_sec_SRC_complex)
   YDR452W_translocate_1 -> YDR452W_translocate_2  (cytoplasm)

14763. Biding of YDR452W-SRPC-SRC to the translocator SEC61C SRCPC and SRC dissociation (YDR452W_co_translation_TC_sec_SEC61C_complex)
   2 H2O + 2 GTP + YDR452W_translocate_2 -> H+ + 2 phosphate + 2 GDP + YDR452W_translocate_3  (cytoplasm)

14764. Biding of YDR452W-SRPC-SRC to the translocator SEC61C alternative SRCPC and SRC dissociation (YDR452W_co_translation_TC_sec_SSH1C_complex)
   2 H2O + 2 GTP + YDR452W_translocate_2 -> H+ + 2 phosphate + 2 GDP + YDR452W_translocate_3  (cytoplasm)

14765. YDR453C_Post_translation_PSTA_sec_RAC_complex
   YDR453C_peptide -> YDR453C_translocate_1  (cytoplasm)

14766. YDR453C_Post_translation_PSTA_sec_Ssa1_Ydj1_Snl1_complex
   H2O + ATP + YDR453C_translocate_1 -> H+ + phosphate + ADP + YDR453C_translocate_2  (cytoplasm)

14767. YDR453C_Post_translation_PSTA_sec_SEC61SEC63C_complex
   YDR453C_translocate_2 -> YDR453C_translocate_3  (cytoplasm)

14768. YDR456W signal peptide recognition (YDR456W_co_translation_TC_sec_SRPC_complex)
   YDR456W_peptide -> YDR456W_translocate_1  (cytoplasm)

14769. YDR456W signal peptide recognition (YDR456W_co_translation_TC_sec_SRC_complex)
   YDR456W_translocate_1 -> YDR456W_translocate_2  (cytoplasm)

14770. Biding of YDR456W-SRPC-SRC to the translocator SEC61C SRCPC and SRC dissociation (YDR456W_co_translation_TC_sec_SEC61C_complex)
   2 H2O + 2 GTP + YDR456W_translocate_2 -> H+ + 2 phosphate + 2 GDP + YDR456W_translocate_3  (cytoplasm)

14771. Biding of YDR456W-SRPC-SRC to the translocator SEC61C alternative SRCPC and SRC dissociation (YDR456W_co_translation_TC_sec_SSH1C_complex)
   2 H2O + 2 GTP + YDR456W_translocate_2 -> H+ + 2 phosphate + 2 GDP + YDR456W_translocate_3  (cytoplasm)

14772. YDR481C_Post_translation_PSTA_sec_RAC_complex
   YDR481C_peptide -> YDR481C_translocate_1  (cytoplasm)

14773. YDR481C_Post_translation_PSTA_sec_Ssa1_Ydj1_Snl1_complex
   H2O + ATP + YDR481C_translocate_1 -> H+ + phosphate + ADP + YDR481C_translocate_2  (cytoplasm)

14774. YDR481C_Post_translation_PSTA_sec_SEC61SEC63C_complex
   YDR481C_translocate_2 -> YDR481C_translocate_3  (cytoplasm)

14775. YDR483W signal peptide recognition (YDR483W_co_translation_TC_sec_SRPC_complex)
   YDR483W_peptide -> YDR483W_translocate_1  (cytoplasm)

14776. YDR483W signal peptide recognition (YDR483W_co_translation_TC_sec_SRC_complex)
   YDR483W_translocate_1 -> YDR483W_translocate_2  (cytoplasm)

14777. Biding of YDR483W-SRPC-SRC to the translocator SEC61C SRCPC and SRC dissociation (YDR483W_co_translation_TC_sec_SEC61C_complex)
   2 H2O + 2 GTP + YDR483W_translocate_2 -> H+ + 2 phosphate + 2 GDP + YDR483W_translocate_3  (cytoplasm)

14778. Biding of YDR483W-SRPC-SRC to the translocator SEC61C alternative SRCPC and SRC dissociation (YDR483W_co_translation_TC_sec_SSH1C_complex)
   2 H2O + 2 GTP + YDR483W_translocate_2 -> H+ + 2 phosphate + 2 GDP + YDR483W_translocate_3  (cytoplasm)

14779. YDR497C_Post_translation_PSTA_sec_RAC_complex
   YDR497C_peptide -> YDR497C_translocate_1  (cytoplasm)

14780. YDR497C_Post_translation_PSTA_sec_Ssa1_Ydj1_Snl1_complex
   H2O + ATP + YDR497C_translocate_1 -> H+ + phosphate + ADP + YDR497C_translocate_2  (cytoplasm)

14781. YDR497C_Post_translation_PSTA_sec_SEC61SEC63C_complex
   YDR497C_translocate_2 -> YDR497C_translocate_3  (cytoplasm)

14782. YDR502C folding into c (YDR502C_folding_c)
   YDR502C_peptide -> YDR502C_folding  (cytoplasm)

14783. YDR502C Misfolding (YDR502C_misfold_c)
   YDR502C_folding -> YDR502C_misfolding  (cytoplasm)

14784. YDR502C Misfolding (YDR502C_degradation_misfolding_c)
   YDR502C_misfolding -> YDR502C_subunit  (cytoplasm)

14785. r_YDR502C_subunit_degradation
   499 H2O + 499 ATP + YDR502C_subunit -> 499 H+ + 499 phosphate + 22 L-glutamate + 8 L-methionine + 34 L-alanine + 17 L-glutamine + 499 ADP + 34 L-aspartate + 31 L-glycine + 15 L-arginine + 6 L-asparagine + 24 L-serine + 5 L-cysteine + 6 L-histidine + 27 L-isoleucine + 16 L-proline + 24 L-threonine + 4 L-tryptophan + 15 L-tyrosine + 29 L-leucine + 30 L-lysine + 13 L-phenylalanine + 25 L-valine  (cytoplasm)

14786. YDR503C signal peptide recognition (YDR503C_co_translation_TC_sec_SRPC_complex)
   YDR503C_peptide -> YDR503C_translocate_1  (cytoplasm)

14787. YDR503C signal peptide recognition (YDR503C_co_translation_TC_sec_SRC_complex)
   YDR503C_translocate_1 -> YDR503C_translocate_2  (cytoplasm)

14788. Biding of YDR503C-SRPC-SRC to the translocator SEC61C SRCPC and SRC dissociation (YDR503C_co_translation_TC_sec_SEC61C_complex)
   2 H2O + 2 GTP + YDR503C_translocate_2 -> H+ + 2 phosphate + 2 GDP + YDR503C_translocate_3  (cytoplasm)

14789. Biding of YDR503C-SRPC-SRC to the translocator SEC61C alternative SRCPC and SRC dissociation (YDR503C_co_translation_TC_sec_SSH1C_complex)
   2 H2O + 2 GTP + YDR503C_translocate_2 -> H+ + 2 phosphate + 2 GDP + YDR503C_translocate_3  (cytoplasm)

14790. YDR513W signal peptide recognition (YDR513W_co_translation_TC_sec_SRPC_complex)
   YDR513W_peptide -> YDR513W_translocate_1  (cytoplasm)

14791. YDR513W signal peptide recognition (YDR513W_co_translation_TC_sec_SRC_complex)
   YDR513W_translocate_1 -> YDR513W_translocate_2  (cytoplasm)

14792. Biding of YDR513W-SRPC-SRC to the translocator SEC61C SRCPC and SRC dissociation (YDR513W_co_translation_TC_sec_SEC61C_complex)
   2 H2O + 2 GTP + YDR513W_translocate_2 -> H+ + 2 phosphate + 2 GDP + YDR513W_translocate_3  (cytoplasm)

14793. Biding of YDR513W-SRPC-SRC to the translocator SEC61C alternative SRCPC and SRC dissociation (YDR513W_co_translation_TC_sec_SSH1C_complex)
   2 H2O + 2 GTP + YDR513W_translocate_2 -> H+ + 2 phosphate + 2 GDP + YDR513W_translocate_3  (cytoplasm)

14794. YDR516C folding into c (YDR516C_folding_c)
   YDR516C_peptide -> YDR516C_folding  (cytoplasm)

14795. YDR516C Misfolding (YDR516C_misfold_c)
   YDR516C_folding -> YDR516C_misfolding  (cytoplasm)

14796. YDR516C Misfolding (YDR516C_degradation_misfolding_c)
   YDR516C_misfolding -> YDR516C_subunit  (cytoplasm)

14797. r_YDR516C_subunit_degradation
   650 H2O + 650 ATP + YDR516C_subunit -> 650 H+ + 650 phosphate + 39 L-glutamate + 11 L-methionine + 27 L-alanine + 14 L-glutamine + 650 ADP + 26 L-aspartate + 38 L-glycine + 28 L-arginine + 21 L-asparagine + 36 L-serine + 9 L-cysteine + 13 L-histidine + 32 L-isoleucine + 18 L-proline + 34 L-threonine + 2 L-tryptophan + 18 L-tyrosine + 60 L-leucine + 28 L-lysine + 19 L-phenylalanine + 28 L-valine  (cytoplasm)

14798. YDR531W folding into c (YDR531W_folding_c)
   YDR531W_peptide -> YDR531W_folding  (cytoplasm)

14799. YDR531W Misfolding (YDR531W_misfold_c)
   YDR531W_folding -> YDR531W_misfolding  (cytoplasm)

14800. YDR531W Misfolding (YDR531W_degradation_misfolding_c)
   YDR531W_misfolding -> YDR531W_subunit  (cytoplasm)

14801. r_YDR531W_subunit_degradation
   477 H2O + 477 ATP + YDR531W_subunit -> 477 H+ + 477 phosphate + 19 L-glutamate + 13 L-methionine + 17 L-alanine + 13 L-glutamine + 477 ADP + 17 L-aspartate + 35 L-glycine + 9 L-arginine + 28 L-asparagine + 36 L-serine + 3 L-cysteine + 10 L-histidine + 34 L-isoleucine + 8 L-proline + 23 L-threonine + 3 L-tryptophan + 18 L-tyrosine + 30 L-leucine + 21 L-lysine + 21 L-phenylalanine + 10 L-valine  (cytoplasm)

14802. YDR533C folding into c (YDR533C_folding_c)
   YDR533C_peptide -> YDR533C_folding  (cytoplasm)

14803. YDR533C Misfolding (YDR533C_misfold_c)
   YDR533C_folding -> YDR533C_misfolding  (cytoplasm)

14804. YDR533C Misfolding (YDR533C_degradation_misfolding_c)
   YDR533C_misfolding -> YDR533C_subunit  (cytoplasm)

14805. r_YDR533C_subunit_degradation
   308 H2O + 308 ATP + YDR533C_subunit -> 308 H+ + 308 phosphate + 11 L-glutamate + 2 L-methionine + 24 L-alanine + 3 L-glutamine + 308 ADP + 23 L-aspartate + 21 L-glycine + 4 L-arginine + 10 L-asparagine + 13 L-serine + L-cysteine + 5 L-histidine + 11 L-isoleucine + 9 L-proline + 17 L-threonine + 2 L-tryptophan + 8 L-tyrosine + 17 L-leucine + 23 L-lysine + 15 L-phenylalanine + 19 L-valine  (cytoplasm)

14806. YDR536W_Post_translation_PSTA_sec_RAC_complex
   YDR536W_peptide -> YDR536W_translocate_1  (cytoplasm)

14807. YDR536W_Post_translation_PSTA_sec_Ssa1_Ydj1_Snl1_complex
   H2O + ATP + YDR536W_translocate_1 -> H+ + phosphate + ADP + YDR536W_translocate_2  (cytoplasm)

14808. YDR536W_Post_translation_PSTA_sec_SEC61SEC63C_complex
   YDR536W_translocate_2 -> YDR536W_translocate_3  (cytoplasm)

14809. YDR539W folding into c (YDR539W_folding_c)
   YDR539W_peptide -> YDR539W_folding  (cytoplasm)

14810. YDR539W Misfolding (YDR539W_misfold_c)
   YDR539W_folding -> YDR539W_misfolding  (cytoplasm)

14811. YDR539W Misfolding (YDR539W_degradation_misfolding_c)
   YDR539W_misfolding -> YDR539W_subunit  (cytoplasm)

14812. r_YDR539W_subunit_degradation
   653 H2O + 653 ATP + YDR539W_subunit -> 653 H+ + 653 phosphate + 35 L-glutamate + 13 L-methionine + 32 L-alanine + 13 L-glutamine + 653 ADP + 30 L-aspartate + 33 L-glycine + 14 L-arginine + 13 L-asparagine + 29 L-serine + 11 L-cysteine + 15 L-histidine + 38 L-isoleucine + 34 L-proline + 29 L-threonine + 7 L-tryptophan + 17 L-tyrosine + 47 L-leucine + 39 L-lysine + 21 L-phenylalanine + 34 L-valine  (cytoplasm)

14813. YEL004W signal peptide recognition (YEL004W_co_translation_TC_sec_SRPC_complex)
   YEL004W_peptide -> YEL004W_translocate_1  (cytoplasm)

14814. YEL004W signal peptide recognition (YEL004W_co_translation_TC_sec_SRC_complex)
   YEL004W_translocate_1 -> YEL004W_translocate_2  (cytoplasm)

14815. Biding of YEL004W-SRPC-SRC to the translocator SEC61C SRCPC and SRC dissociation (YEL004W_co_translation_TC_sec_SEC61C_complex)
   2 H2O + 2 GTP + YEL004W_translocate_2 -> H+ + 2 phosphate + 2 GDP + YEL004W_translocate_3  (cytoplasm)

14816. Biding of YEL004W-SRPC-SRC to the translocator SEC61C alternative SRCPC and SRC dissociation (YEL004W_co_translation_TC_sec_SSH1C_complex)
   2 H2O + 2 GTP + YEL004W_translocate_2 -> H+ + 2 phosphate + 2 GDP + YEL004W_translocate_3  (cytoplasm)

14817. YEL017C_A signal peptide recognition (YEL017C_A_co_translation_TC_sec_SRPC_complex)
   YEL017C_A_peptide -> YEL017C_A_translocate_1  (cytoplasm)

14818. YEL017C_A signal peptide recognition (YEL017C_A_co_translation_TC_sec_SRC_complex)
   YEL017C_A_translocate_1 -> YEL017C_A_translocate_2  (cytoplasm)

14819. Biding of YEL017C_A-SRPC-SRC to the translocator SEC61C SRCPC and SRC dissociation (YEL017C_A_co_translation_TC_sec_SEC61C_complex)
   2 H2O + 2 GTP + YEL017C_A_translocate_2 -> H+ + 2 phosphate + 2 GDP + YEL017C_A_translocate_3  (cytoplasm)

14820. Biding of YEL017C_A-SRPC-SRC to the translocator SEC61C alternative SRCPC and SRC dissociation (YEL017C_A_co_translation_TC_sec_SSH1C_complex)
   2 H2O + 2 GTP + YEL017C_A_translocate_2 -> H+ + 2 phosphate + 2 GDP + YEL017C_A_translocate_3  (cytoplasm)

14821. YEL021W folding into c (YEL021W_folding_c)
   YEL021W_peptide -> YEL021W_folding  (cytoplasm)

14822. YEL021W Misfolding (YEL021W_misfold_c)
   YEL021W_folding -> YEL021W_misfolding  (cytoplasm)

14823. YEL021W Misfolding (YEL021W_degradation_misfolding_c)
   YEL021W_misfolding -> YEL021W_subunit  (cytoplasm)

14824. r_YEL021W_subunit_degradation
   347 H2O + 347 ATP + YEL021W_subunit -> 347 H+ + 347 phosphate + 17 L-glutamate + 7 L-methionine + 25 L-alanine + 8 L-glutamine + 347 ADP + 19 L-aspartate + 27 L-glycine + 14 L-arginine + 6 L-asparagine + 12 L-serine + 4 L-cysteine + 4 L-histidine + 14 L-isoleucine + 7 L-proline + 17 L-threonine + 3 L-tryptophan + 9 L-tyrosine + 26 L-leucine + 22 L-lysine + 8 L-phenylalanine + 19 L-valine  (cytoplasm)

14825. YEL024W_Post_translation_PSTA_sec_RAC_complex
   YEL024W_peptide -> YEL024W_translocate_1  (cytoplasm)

14826. YEL024W_Post_translation_PSTA_sec_Ssa1_Ydj1_Snl1_complex
   H2O + ATP + YEL024W_translocate_1 -> H+ + phosphate + ADP + YEL024W_translocate_2  (cytoplasm)

14827. YEL024W_Post_translation_PSTA_sec_SEC61SEC63C_complex
   YEL024W_translocate_2 -> YEL024W_translocate_3  (cytoplasm)

14828. YEL027W signal peptide recognition (YEL027W_co_translation_TC_sec_SRPC_complex)
   YEL027W_peptide -> YEL027W_translocate_1  (cytoplasm)

14829. YEL027W signal peptide recognition (YEL027W_co_translation_TC_sec_SRC_complex)
   YEL027W_translocate_1 -> YEL027W_translocate_2  (cytoplasm)

14830. Biding of YEL027W-SRPC-SRC to the translocator SEC61C SRCPC and SRC dissociation (YEL027W_co_translation_TC_sec_SEC61C_complex)
   2 H2O + 2 GTP + YEL027W_translocate_2 -> H+ + 2 phosphate + 2 GDP + YEL027W_translocate_3  (cytoplasm)

14831. Biding of YEL027W-SRPC-SRC to the translocator SEC61C alternative SRCPC and SRC dissociation (YEL027W_co_translation_TC_sec_SSH1C_complex)
   2 H2O + 2 GTP + YEL027W_translocate_2 -> H+ + 2 phosphate + 2 GDP + YEL027W_translocate_3  (cytoplasm)

14832. YEL029C folding into c (YEL029C_folding_c)
   YEL029C_peptide -> YEL029C_folding  (cytoplasm)

14833. YEL029C Misfolding (YEL029C_misfold_c)
   YEL029C_folding -> YEL029C_misfolding  (cytoplasm)

14834. YEL029C Misfolding (YEL029C_degradation_misfolding_c)
   YEL029C_misfolding -> YEL029C_subunit  (cytoplasm)

14835. r_YEL029C_subunit_degradation
   405 H2O + 405 ATP + YEL029C_subunit -> 405 H+ + 405 phosphate + 18 L-glutamate + 12 L-methionine + 14 L-alanine + 12 L-glutamine + 405 ADP + 20 L-aspartate + 18 L-glycine + 10 L-arginine + 13 L-asparagine + 18 L-serine + 7 L-cysteine + 6 L-histidine + 21 L-isoleucine + 12 L-proline + 19 L-threonine + 2 L-tryptophan + 17 L-tyrosine + 34 L-leucine + 25 L-lysine + 13 L-phenylalanine + 22 L-valine  (cytoplasm)

14836. YEL031W_Post_translation_PSTA_sec_RAC_complex
   YEL031W_peptide -> YEL031W_translocate_1  (cytoplasm)

14837. YEL031W_Post_translation_PSTA_sec_Ssa1_Ydj1_Snl1_complex
   H2O + ATP + YEL031W_translocate_1 -> H+ + phosphate + ADP + YEL031W_translocate_2  (cytoplasm)

14838. YEL031W_Post_translation_PSTA_sec_SEC61SEC63C_complex
   YEL031W_translocate_2 -> YEL031W_translocate_3  (cytoplasm)

14839. YEL038W folding into c (YEL038W_folding_c)
   YEL038W_peptide -> YEL038W_folding  (cytoplasm)

14840. YEL038W Misfolding (YEL038W_misfold_c)
   YEL038W_folding -> YEL038W_misfolding  (cytoplasm)

14841. YEL038W Misfolding (YEL038W_degradation_misfolding_c)
   YEL038W_misfolding -> YEL038W_subunit  (cytoplasm)

14842. r_YEL038W_subunit_degradation
   295 H2O + 295 ATP + YEL038W_subunit -> 295 H+ + 295 phosphate + 9 L-glutamate + 2 L-methionine + 18 L-alanine + 14 L-glutamine + 295 ADP + 18 L-aspartate + 15 L-glycine + 5 L-arginine + 11 L-asparagine + 16 L-serine + L-cysteine + 4 L-histidine + 15 L-isoleucine + 12 L-proline + 10 L-threonine + L-tryptophan + 13 L-tyrosine + 21 L-leucine + 17 L-lysine + 10 L-phenylalanine + 16 L-valine  (cytoplasm)

14843. YEL041W folding into c (YEL041W_folding_c)
   YEL041W_peptide -> YEL041W_folding  (cytoplasm)

14844. YEL041W Misfolding (YEL041W_misfold_c)
   YEL041W_folding -> YEL041W_misfolding  (cytoplasm)

14845. YEL041W Misfolding (YEL041W_degradation_misfolding_c)
   YEL041W_misfolding -> YEL041W_subunit  (cytoplasm)

14846. r_YEL041W_subunit_degradation
   643 H2O + 643 ATP + YEL041W_subunit -> 643 H+ + 643 phosphate + 33 L-glutamate + 12 L-methionine + 23 L-alanine + 11 L-glutamine + 643 ADP + 35 L-aspartate + 23 L-glycine + 27 L-arginine + 27 L-asparagine + 45 L-serine + 10 L-cysteine + 9 L-histidine + 36 L-isoleucine + 20 L-proline + 34 L-threonine + 5 L-tryptophan + 13 L-tyrosine + 42 L-leucine + 31 L-lysine + 23 L-phenylalanine + 37 L-valine  (cytoplasm)

14847. YEL042W signal peptide recognition (YEL042W_co_translation_TC_sec_SRPC_complex)
   YEL042W_peptide -> YEL042W_translocate_1  (cytoplasm)

14848. YEL042W signal peptide recognition (YEL042W_co_translation_TC_sec_SRC_complex)
   YEL042W_translocate_1 -> YEL042W_translocate_2  (cytoplasm)

14849. Biding of YEL042W-SRPC-SRC to the translocator SEC61C SRCPC and SRC dissociation (YEL042W_co_translation_TC_sec_SEC61C_complex)
   2 H2O + 2 GTP + YEL042W_translocate_2 -> H+ + 2 phosphate + 2 GDP + YEL042W_translocate_3  (cytoplasm)